Model Exported from COBRA Toolbox (hongzhonglu/yeast_GEM_multi_omics_analysis): tRNA metabolism
Organism: Saccharomyces cerevisiae S288C
24 reactions and 25 genes.

1. alanyl-tRNA synthetase
   ATP + L-alanine + tRNA(Ala) => Ala-tRNA(Ala) + AMP + diphosphate  (cytoplasm)
   Genes: ALA1

2. arginyl-tRNA synthetase
   ATP + L-arginine + tRNA(Arg) => AMP + Arg-tRNA(Arg) + diphosphate  (cytoplasm)
   Genes: YDR341C

3. arginyl-tRNA synthetase
   ATP + L-arginine + tRNA(Arg) => AMP + Arg-tRNA(Arg) + diphosphate  (cytoplasm)
   Genes: MSR1

4. Asparaginyl-tRNA synthetase
   ATP + L-asparagine + tRNA(Asn) => AMP + Asn-tRNA(Asn) + diphosphate  (cytoplasm)
   Genes: DED81

5. Aspartyl-tRNA synthetase
   ATP + L-aspartate + tRNA(Asp) => AMP + Asp-tRNA(Asp) + diphosphate  (cytoplasm)
   Genes: DPS1

6. cysteinyl-tRNA synthetase
   ATP + L-cysteine + tRNA(Cys) => AMP + Cys-tRNA(Cys) + diphosphate  (cytoplasm)
   Genes: CRS1

7. glutaminyl-tRNA synthetase
   ATP + L-glutamine + tRNA(Gln) => AMP + diphosphate + Gln-tRNA(Gln)  (cytoplasm)
   Genes: GLN4

8. glutamyl-tRNA synthetase
   ATP + L-glutamate + tRNA(Glu) => AMP + diphosphate + Glu-tRNA(Glu)  (cytoplasm)
   Genes: GUS1

9. glycyl-tRNA synthetase
   ATP + L-glycine + tRNA(Gly) => AMP + diphosphate + Gly-tRNA(Gly)  (cytoplasm)
   Genes: GRS1 or GRS2

10. histidyl-tRNA synthetase
   ATP + L-histidine + tRNA(His) => AMP + diphosphate + His-tRNA(His)  (cytoplasm)
   Genes: HTS1

11. histidyl-tRNA synthetase
   ATP + L-histidine + tRNA(His) => AMP + diphosphate + His-tRNA(His)  (cytoplasm)
   Genes: HTS1

12. isoleucyl-tRNA synthetase
   ATP + L-isoleucine + tRNA(Ile) => AMP + diphosphate + Ile-tRNA(Ile)  (cytoplasm)
   Genes: ILS1

13. leucyl-tRNA synthetase
   ATP + L-leucine + tRNA(Leu) => AMP + diphosphate + Leu-tRNA(Leu)  (cytoplasm)
   Genes: CDC60

14. lysyl-tRNA synthetase
   ATP + L-lysine + tRNA(Lys) => AMP + diphosphate + Lys-tRNA(Lys)  (cytoplasm)
   Genes: KRS1

15. lysyl-tRNA synthetase
   ATP + L-lysine + tRNA(Lys) => AMP + diphosphate + Lys-tRNA(Lys)  (cytoplasm)
   Genes: MSK1

16. methionyl-tRNA synthetase
   ATP + L-methionine + tRNA(Met) => AMP + diphosphate + Met-tRNA(Met)  (cytoplasm)
   Genes: MES1

17. phenylalanyl-tRNA synthetase
   ATP + L-phenylalanine + tRNA(Phe) => AMP + diphosphate + Phe-tRNA(Phe)  (cytoplasm)
   Genes: FRS2 and FRS1

18. prolyl-tRNA synthetase
   ATP + L-proline + tRNA(Pro) => AMP + diphosphate + Pro-tRNA(Pro)  (cytoplasm)
   Genes: YHR020W
   Note: model.S(601,719) curated (PR #222)

19. seryl-tRNA synthetase
   ATP + L-serine + tRNA(Ser) => AMP + diphosphate + Ser-tRNA(Ser)  (cytoplasm)
   Genes: SES1 or DIA4

20. threonyl-tRNA synthetase
   ATP + L-threonine + tRNA(Thr) => AMP + diphosphate + Thr-tRNA(Thr)  (cytoplasm)
   Genes: THS1

21. tryptophanyl-tRNA synthetase
   ATP + L-tryptophan + tRNA(Trp) => AMP + diphosphate + Trp-tRNA(Trp)  (cytoplasm)
   Genes: WRS1

22. tyrosyl-tRNA synthetase
   ATP + L-tyrosine + tRNA(Tyr) => AMP + diphosphate + Tyr-tRNA(Tyr)  (cytoplasm)
   Genes: TYS1

23. valyl-tRNA synthetase
   ATP + L-valine + tRNA(Val) => AMP + diphosphate + Val-tRNA(Val)  (cytoplasm)
   Genes: VAS1

24. valyl-tRNA synthetase
   ATP + L-valine + tRNA(Val) => AMP + diphosphate + Val-tRNA(Val)  (cytoplasm)
   Genes: VAS1

Genes: ALA1, YDR341C, MSR1, DED81, DPS1, CRS1, GLN4, GUS1, GRS1, GRS2, HTS1, ILS1, CDC60, KRS1, MSK1, MES1, FRS2, FRS1, YHR020W, SES1, DIA4, THS1, WRS1, TYS1, VAS1